Path2Models BMID000000142478: Tyrosine metabolism
Organism: Hydrogenobaculum sp. HO
3 reactions and 2 genes.
The model assigns no subsystems; reactions are grouped by the KEGG pathway of their KEGG reaction, so a group may be only a fragment of its pathway. Arrows are two-way because the pipeline did not curate directions.

1. L-tyrosine:2-oxoglutarate aminotransferase, EC 2.6.1.1, 2.6.1.5, 2.6.1.57, 2.6.1.9
   2-oxoglutarate + L-tyrosine zwitterion <=> 3-(4-hydroxyphenyl)pyruvate + L-glutamate  (intracellular)
   Genes: HydHO_0419 or HydHO_1089
   KEGG R00734

2. L-Tyrosine:oxygen oxidoreductase (deaminating), EC 1.4.3.2
   H(+) + H2O + dioxygen + L-tyrosine zwitterion <=> H(+) + NH4(+) + 3-(4-hydroxyphenyl)pyruvate + hydrogen peroxide  (intracellular)
   Genes: HydHO_0419 or HydHO_1089
   KEGG R00729

3. L-tyrosine:pyruvate aminotransferase, EC 2.6.1.58
   pyruvate + L-tyrosine zwitterion <=> 3-(4-hydroxyphenyl)pyruvate + L-alanine zwitterion  (intracellular)
   Genes: HydHO_0419 or HydHO_1089
   KEGG R09254